One subsystem of AGORA2 Enterococcus faecalis TX0027, a genome-scale metabolic model of Enterococcus faecalis TX0027, version 2.01: 10 reactions and 14 genes.

1. 2 dehydropantoate formaldehyde lyase 3 methyl 2 oxobutanoate forming
   2-Dehydropantoate <=> 3-methyl-2-oxobutanoate + formaldehyde  (cytosol)
   Genes: HMPREF9501_RS06065

2. acyl-carrier protein synthase, EC 2.7.8.7
   apoprotein + CoA => acyl carrier protein + H+ + adenosine 3,5-bismonophosphate(4-)  (cytosol)
   Genes: HMPREF9501_RS17480 or (WP_002399413.1 or WP_002356916.1) or (HMPREF9501_RS18425 or WP_002364650.1)

3. 2-dehydropantoate 2-reductase, EC 1.1.1.169
   2-Dehydropantoate + H+ + NADPH => NADP+ + (R)-Pantoate  (cytosol)
   Genes: 749498.3.1439.peg or 749498.3.366.peg

4. Pantothenate Kinase, EC 2.7.1.33
   ATP + (R)-Pantothenate => D-4-Phosphopantothenate + ADP + H+  (cytosol)
   Genes: 749498.3.1228_7.peg

5. Phosphopantothenate-Cysteine Ligase, EC 6.3.2.-, 6.3.2.5
   D-4-Phosphopantothenate + ATP + L-cysteine => N-((R)-4-Phosphopantothenoyl)-L-cysteine + AMP + H+ + Diphosphate  (cytosol)
   Genes: HMPREF9501_RS13485

6. Phosphopantothenoylcysteine Decarboxylase, EC 4.1.1.36
   N-((R)-4-Phosphopantothenoyl)-L-cysteine + H+ => CO2 + Pantetheine 4-phosphate  (cytosol)
   Genes: 749498.3.1953.peg

7. Phosphopantetheine Adenylyltransferase (Ec 2.7.7.3)
   ATP + H+ + Pantetheine 4-phosphate => Dephospho-CoA + Diphosphate  (cytosol)
   Genes: 749498.3.1433_15.peg

8. Dephospho Coenzyme A Kinase, EC 2.7.1.24
   ATP + Dephospho-CoA => ADP + CoA + H+  (cytosol)
   Genes: 749498.3.2757_12.peg

9. ATP:Pantothenate 4-Phosphotransferase, EC 2.7.1.33
   ATP + pantetheine <=> ADP + H+ + Pantetheine 4-phosphate  (cytosol)
   Genes: 749498.3.1228_7.peg

10. (R)-4-Phosphopantothenate:L-Cysteine Ligase Ec:6.3.2.5
   D-4-Phosphopantothenate + CTP + L-cysteine => N-((R)-4-Phosphopantothenoyl)-L-cysteine + CMP + H+ + Diphosphate  (cytosol)
   Genes: 749498.3.1952.peg

Subsystem: CoA synthesis